One subsystem of E. coli iJR904 (bioasp/meneco), a genome-scale metabolic model of Escherichia coli str. K-12 substr. MG1655: 17 reactions and 28 genes.

reaction | equation | compartment | EC | gene rule | PMID
enolase | D-Glycerate 2-phosphate <=> H2O + Phosphoenolpyruvate | cytosol | 4.2.1.11 | eno | -
pyruvate kinase | ADP + H+ + Phosphoenolpyruvate => ATP + Pyruvate | cytosol | 2.7.1.40 | (pykA) or (pykF) | -
phosphoenolpyruvate synthase | ATP + H2O + Pyruvate => AMP + 2 H+ + Phosphoenolpyruvate + Phosphate | cytosol | 2.7.9.2 | ppsA | -
pyruvate dehydrogenase | Coenzyme A + Nicotinamide adenine dinucleotide + Pyruvate => Acetyl-CoA + CO2 + Nicotinamide adenine dinucleotide - reduced | cytosol | 1.2.1, 1.2.1.51, 1.2.4.1 | (aceE) and (lpd) and (aceF) | -
glycogen synthase (ADPGlc) | ADPglucose => ADP + Glycogen + H+ | cytosol | 2.4.1.21 | glgA | -
glycogen phosphorylase | Glycogen + Phosphate => D-Glucose 1-phosphate | cytosol | 2.4.1.1 | (glgP) or (malP) | -
Glucose-1-phosphatase | D-Glucose 1-phosphate + H2O => D-Glucose + Phosphate | cytosol | 3.1.3.10 | agp | -
hexokinase (D-glucose:ATP) | ATP + D-Glucose => ADP + D-Glucose 6-phosphate + H+ | cytosol | 2.7.1.1 | glk | -
glucose-6-phosphate isomerase | D-Glucose 6-phosphate <=> D-Fructose 6-phosphate | cytosol | 5.3.1.9 | pgi | -
fructose 6-phosphate aldolase | D-Fructose 6-phosphate <=> Dihydroxyacetone + Glyceraldehyde 3-phosphate | cytosol | 4.1.2 | (fsaA) or (fsaB) | -
glyceraldehyde-3-phosphate dehydrogenase | Glyceraldehyde 3-phosphate + Nicotinamide adenine dinucleotide + Phosphate <=> 3-Phospho-D-glyceroyl phosphate + H+ + Nicotinamide adenine dinucleotide - reduced | cytosol | 1.2.1.12 | (gapC and gapC) or (gapA) | -
phosphoglycerate kinase | 3-Phospho-D-glycerate + ATP <=> 3-Phospho-D-glyceroyl phosphate + ADP | cytosol | 2.7.2.3 | pgk | -
fructose-bisphosphate aldolase | D-Fructose 1,6-bisphosphate <=> Dihydroxyacetone phosphate + Glyceraldehyde 3-phosphate | cytosol | 4.1.2.13 | (ydjI) or (fbaA) or (fbaB) | -
triose-phosphate isomerase | Dihydroxyacetone phosphate <=> Glyceraldehyde 3-phosphate | cytosol | 5.3.1.1 | tpiA | -
phosphofructokinase | ATP + D-Fructose 6-phosphate => ADP + D-Fructose 1,6-bisphosphate + H+ | cytosol | 2.7.1.11 | (pfkA) or (pfkB) | -
fructose-bisphosphatase | D-Fructose 1,6-bisphosphate + H2O => D-Fructose 6-phosphate + Phosphate | cytosol | 3.1.3.11 | fbp | -
phosphoglycerate mutase | D-Glycerate 2-phosphate <=> 3-Phospho-D-glycerate | cytosol | 5.4.2.1 | (gpmM) or (ytjC) or (gpmA) | -

Genes: agp, ppsA, pgi, aceE, lpd, aceF, glgP, malP, gapC, gapA, fsaA, fsaB, pgk, fbp, ydjI, fbaA, fbaB, tpiA, pfkA, pfkB, glk, eno, glgA, gpmM, ytjC, gpmA, pykA, pykF

Subsystem: Glycolysis/Gluconeogenesis